A KEGG organism pathway
Organism: Carnobacterium sp. PL17GRE32 (Prokaryotes > Bacteria > Bacilli > Carnobacterium)
The steps and any description are KEGG's general ones. This genome's genes are matched to them by orthology.

Reaction sequence 1 (genes listed for only part of it):
1) Malonyl-[acyl-carrier protein] => Malonyl-[acp] methyl ester. Reaction R09543. No gene is listed for this step.
2) Malonyl-[acp] methyl ester => 3-Ketoglutaryl-[acp] methyl ester. Malonyl-[acp] methyl ester + Malonyl-[acyl-carrier protein] <=> 3-Ketoglutaryl-[acp] methyl ester + CO2 + Acyl-carrier protein (R10115, EC 2.3.1.179). Catalysed by 3-oxoacyl-[acyl-carrier-protein] synthase II: fabF (FPV25_01230).
3) 3-Ketoglutaryl-[acp] methyl ester => 3-Hydroxyglutaryl-[acp] methyl ester. 3-Ketoglutaryl-[acp] methyl ester + NADPH + H+ <=> 3-Hydroxyglutaryl-[acp] methyl ester + NADP+ (R10116, EC 1.1.1.100). Catalysed by 3-oxoacyl-[acyl-carrier protein] reductase: FPV25_01080, fabG (FPV25_01235), FPV25_03885, FPV25_07765.
4) 3-Hydroxyglutaryl-[acp] methyl ester => Enoylglutaryl-[acp] methyl ester. 3-Hydroxyglutaryl-[acp] methyl ester <=> Enoylglutaryl-[acp] methyl ester + H2O (R10117, EC 4.2.1.59). Catalysed by 3-hydroxyacyl-[acyl-carrier-protein] dehydratase: FPV25_01220.
5) Enoylglutaryl-[acp] methyl ester => Glutaryl-[acp] methyl ester. Reaction R10118. No gene is listed for this step.
6) Glutaryl-[acp] methyl ester => 3-Ketopimeloyl-[acp] methyl ester. Glutaryl-[acp] methyl ester + Malonyl-[acyl-carrier protein] <=> 3-Ketopimeloyl-[acp] methyl ester + CO2 + Acyl-carrier protein (R10119, EC 2.3.1.179). Catalysed by 3-oxoacyl-[acyl-carrier-protein] synthase II: fabF.
7) 3-Ketopimeloyl-[acp] methyl ester => 3-Hydroxypimeloyl-[acp] methyl ester. 3-Ketopimeloyl-[acp] methyl ester + NADPH + H+ <=> 3-Hydroxypimeloyl-[acp] methyl ester + NADP+ (R10120, EC 1.1.1.100). Catalysed by 3-oxoacyl-[acyl-carrier protein] reductase: FPV25_01080, fabG, FPV25_03885, FPV25_07765.
8) 3-Hydroxypimeloyl-[acp] methyl ester => Enoylpimeloyl-[acp] methyl ester. 3-Hydroxypimeloyl-[acp] methyl ester <=> Enoylpimeloyl-[acp] methyl ester + H2O (R10121, EC 4.2.1.59). Catalysed by 3-hydroxyacyl-[acyl-carrier-protein] dehydratase: FPV25_01220.
9) Enoylpimeloyl-[acp] methyl ester => Pimeloyl-[acyl-carrier protein] methyl ester. Reaction R10122. No gene is listed for this step.
10) Pimeloyl-[acyl-carrier protein] methyl ester => Pimeloyl-[acyl-carrier protein]. Reaction R09725. No gene is listed for this step.

Further reactions:
  Biotin => Biotinyl-5'-AMP. ATP + Biotin <=> Diphosphate + Biotinyl-5'-AMP (R01074, EC 6.3.4.15). Catalysed by BirA family transcriptional regulator, biotin operon repressor / biotin---[acetyl-CoA-carboxylase] ligase: FPV25_03490.
  Biotinyl-5'-AMP => Holo-[carboxylase]. Biotinyl-5'-AMP + Apo-[carboxylase] <=> AMP + Holo-[carboxylase] (R05145, EC 6.3.4.15). Catalysed by BirA family transcriptional regulator, biotin operon repressor / biotin---[acetyl-CoA-carboxylase] ligase: FPV25_03490.

This pathway is Biotin metabolism - Carnobacterium sp. PL17GRE32.
KEGG pathway carn00780
Class: Metabolism > Metabolism of cofactors and vitamins

Biotin (vitamin H or vitamin B7) is the essential cofactor of biotin-dependent carboxylases, such as pyruvate carboxylase and acetyl-CoA carboxylase. Mammals cannot synthesize biotin, while in bacteria, fungi, and plants it is synthesized from pimelate thioester through different pathways. In E. coli and many organisms, pimelate thioester is derived from malonyl-ACP. The pathway starts with the methylation to malonyl-ACP methyl ester, followed by the fatty acid chain elongation cycle to form pimeloyl-ACP methyl ester, which is then demethylated to form pimeloyl-ACP. Pimeloyl-ACP is converted to biotin through the final four steps in the biotin bicyclic ring assembly, which are conserved among biotin-producing organisms. In B. subtilis, biotin is derived from pimeloyl-ACP formed by oxidative cleavage of long-chain acyl-ACPs. Some bacteria synthesize biotin from pimeloyl-CoA derived from pimelate. Biotin is covalently attached to biotin-dependent carboxylase by biotin protein ligase, also known as holocarboxylase synthase in mammals, to form an active holocarboxylase. After degradation of the biotinylated carboxylase into biocytin, it is further degraded by biotinidase to release free biotin, which is recycled in holocarboxylase synthesis. Biotin is catabolized by beta-oxidation of the valeric acid side chain or oxidation of sulfur in the heterocyclic ring.
